Porphyrin and chlorophyll metabolism in an organism or community that the file does not name
Subsystem of iRC1080-Chapman3 (JamesOrr270/computational_approaches_to_biology), a genome-scale metabolic model of an organism or community that the file does not name. It holds 53 reactions and 49 genes.

1. chlorophyllase (CHLASE), EC 3.1.1.14
   Chlorophyll a + H2O -> Chlorophyllide a + Phytol  (chloroplast)
   Genes: CRv4_Au5.s12.g2774.t1 or CRv4_Au5.s3.g10133.t2

2. chlorophyllide a demetalase (CHLDADMT)
   Chlorophyllide a <-> Magnesium + Pheophorbide a  (chloroplast)

3. Mg-protoporphyrin IX magnesium-lyase (MPML), EC 6.6.1.1
   ATP + H2O + Magnesium + Protoporphyrin IX -> ADP + H+ + Magnesium protoporphyrin IX + Phosphate  (chloroplast)
   Genes: (CRv4_Au5.s5.g12185.t1 and CRv4_Au5.s7.g13946.t1 and CRv4_Au5.s6.g13522.t1) or (CRv4_Au5.s5.g12185.t1 and CRv4_Au5.s7.g13946.t1 and CRv4_Au5.s12.g3289.t1)

4. S-adenosyl-L-methionine:Mg-protoporphyrin IX methyltransferase (MPMT)
   S-Adenosyl-L-methionine + Magnesium protoporphyrin IX <-> S-Adenosyl-L-homocysteine + H+ + Magnesium protoporphyrin IX monomethyl ester  (chloroplast)
   Genes: CRv4_Au5.s12.g3044.t1

5. Mg-protoporphyrin IX monomethyl ester (oxidative) cyclase I (MPMECY1)
   H+ + Magnesium protoporphyrin IX monomethyl ester + NADPH + O2 -> H2O + 13(1)-Hydroxy-magnesium-protoporphyrin IX 13-monomethyl ester + NADP+  (chloroplast)
   Genes: CRv4_Au5.s12.g3275.t1 or CRv4_Au5.s7.g14355.t1

6. Mg-protoporphyrin IX monomethyl ester (oxidative) cyclase II (MPMECY2), EC 1.14.13.81
   2 H+ + 13(1)-Hydroxy-magnesium-protoporphyrin IX 13-monomethyl ester + NADPH + O2 -> 2 H2O + NADP+ + 13(1)-Oxo-magnesium-protoporphyrin IX 13-monomethyl ester  (chloroplast)
   Genes: CRv4_Au5.s12.g3275.t1 or CRv4_Au5.s7.g14355.t1

7. Mg-protoporphyrin IX monomethyl ester (oxidative) cyclase III (MPMECY3)
   NADPH + O2 + 13(1)-Oxo-magnesium-protoporphyrin IX 13-monomethyl ester -> Divinylprotochlorophyllide a + 2 H2O + NADP+  (chloroplast)
   Genes: CRv4_Au5.s12.g3275.t1 or CRv4_Au5.s7.g14355.t1

8. divinylprotochlorophyllide oxidoreductase (light-dependent, 450 nm) (DVPCHLD450OR)
   Divinylprotochlorophyllide a + H+ + NADPH + photon (417 to 472 nm, indigo/blue) -> Divinyl chlorophyllide a + NADP+  (chloroplast)
   Genes: CRv4_Au5.s1.g1279.t1

9. divinyl chlorophyllide vinyl-reductase (DVCHLDR), EC 1.3.1.75
   Divinyl chlorophyllide a + H+ + NADPH <-> Chlorophyllide a + NADP+  (chloroplast)
   Genes: CRv4_Au5.s1.g1823.t1

10. chlorophyllide a oxidase (CHLDAO)
   Chlorophyllide a + O2 <-> Chlorophyllide b + H2O  (chloroplast)
   Genes: CRv4_Au5.s1.g1834.t1

11. divinylprotochlorophyllide oxidoreductase (light-dependent, 648 nm) (DVPCHLD646OR)
   Divinylprotochlorophyllide a + H+ + NADPH + photon (608 to 666 nm, orange/red) -> Divinyl chlorophyllide a + NADP+  (chloroplast)
   Genes: CRv4_Au5.s1.g1279.t1

12. divinylprotochlorophyllide vinyl-reductase (DVPCHLDR)
   Divinylprotochlorophyllide a + H+ + NADPH <-> NADP+ + Protochlorophyllide a  (chloroplast)
   Genes: CRv4_Au5.s1.g1823.t1

13. protochlorophyllide oxidoreductase (light-dependent, 450 nm) (PCHLD450OR)
   H+ + NADPH + Protochlorophyllide a + photon (417 to 472 nm, indigo/blue) -> Chlorophyllide a + NADP+  (chloroplast)
   Genes: CRv4_Au5.s1.g1279.t1

14. protochlorophyllide oxidoreductase (light-dependent, 648 nm) (PCHLD646OR)
   H+ + NADPH + Protochlorophyllide a + photon (608 to 666 nm, orange/red) -> Chlorophyllide a + NADP+  (chloroplast)
   Genes: CRv4_Au5.s1.g1279.t1

15. protochlorophyllide reductase (light-independent) (PCHLDR)
   ATP + H+ + H2O + Protochlorophyllide a -> ADP + Chlorophyllide a + Phosphate  (chloroplast)
   Genes: CRv4_Au5.s3.g11023.t1

16. pheophorbide demethoxycarbonylase (PHPHBDDMC)
   3 H+ + Pheophorbide a <-> methyl formate + Pyropheophorbide a  (chloroplast)

17. chlorophyll a synthase (geranylgeranyl) (CHLASG), EC 2.5.1, 2.5.1.62
   Chlorophyllide a + Geranylgeranyl diphosphate -> geranylgeranyl-Chlorophyllide a + H+ + Diphosphate  (thylakoid Lumen)
   Genes: CRv4_Au5.s6.g13292.t1

18. geranylgeranyl-chlorophyllide a reductase (GGCHLDAR), EC 1.3.1.83
   geranylgeranyl-Chlorophyllide a + 3 H+ + 3 NADPH -> Chlorophyll a + 3 NADP+  (thylakoid Lumen)
   Genes: CRv4_Au5.s1.g1986.t1

19. chlorophyll a demetalase (CHLADMT)
   Chlorophyll a + H+ <-> Magnesium + Pheophytin a  (thylakoid Lumen)
   Genes: CRv4_Au5.s11.g2578.t1

20. chlorophyll a epimerase (CHLAE)
   Chlorophyll a <-> Chlorophyll a'  (thylakoid Lumen)
   Genes: CRv4_Au5.s10.g58.t1 and CRv4_Au5.s12.g2807.t1 and CRv4_Au5.s12.g4281.t1 and CRv4_Au5.s17.g7529.t1 and CRv4_Au5.s2.g8453.t1 and CRv4_Au5.s3.g10453.t1 and CRv4_Au5.s9.g15717.t1 and CRv4_Au5.s56.g12344.t1

21. chlorophyll a synthase (phytyl) (CHLASP), EC 2.5.1.62
   Chlorophyllide a + Phytyl diphosphate -> Chlorophyll a + H+ + Diphosphate  (thylakoid Lumen)
   Genes: CRv4_Au5.s6.g13292.t1

22. chlorophyll b synthase (geranylgeranyl) (CHLBSG)
   Chlorophyllide b + Geranylgeranyl diphosphate -> geranylgeranyl-Chlorophyllide b + H+ + Diphosphate  (thylakoid Lumen)
   Genes: CRv4_Au5.s6.g13292.t1

23. geranylgeranyl-chlorophyllide b reductase (GGCHLDBR)
   geranylgeranyl-Chlorophyllide b + 3 H+ + 3 NADPH -> Chlorophyll b + 3 NADP+  (thylakoid Lumen)
   Genes: CRv4_Au5.s1.g1986.t1

24. chlorophyll b synthase (phytyl) (CHLBSP), EC 2.5.1.62
   Chlorophyllide b + Phytyl diphosphate -> Chlorophyll b + H+ + Diphosphate  (thylakoid Lumen)
   Genes: CRv4_Au5.s6.g13292.t1

25. heme c ligase (mitochondria) (HEMELm), EC 4.4.1.17
   Apocytochrome c + Protoheme <-> Cytochrome c  (mitochondria)
   Genes: CRv4_Au5.s12.g3580.t1 or CRv4_Au5.s16.g6853.t1

26. heme o synthase (mitochondria) (HEMEOSm), EC 2.5.1.-
   trans,trans-Farnesyl diphosphate + H2O + Protoheme -> H+ + Heme O + Diphosphate  (mitochondria)
   Genes: CRv4_Au5.s12.g3398.t1

27. heme a synthase (mitochondria) (HEMEASm), EC 1.3
   H2O + Heme O -> 5 H+ + Heme A  (mitochondria)
   Genes: CRv4_Au5.s2.g8457.t1

28. apoferritin Fe3-loading reaction (spontaneous) (APOFETNs)
   Apoferritin + Fe3+ -> Transferrin[Fe(III)]2  (chloroplast)
   Genes: CRv4_Au5.s13.g4555.t1 and CRv4_Au5.s9.g15232.t1

29. transferrin[Fe(II)]2:NAD+ oxidoreductase (TFENFEOR), EC 1.16.1.2
   H+ + NADH + Transferrin[Fe(III)]2 <-> NAD+ + Transferrin[Fe(II)]2  (chloroplast)
   Genes: CRv4_Au5.s4.g11825.t1

30. release of Fe(II) from transferrin (FE2TFENR)
   Transferrin[Fe(II)]2 -> Apotransferrin + Fe2+  (chloroplast)
   Genes: CRv4_Au5.s13.g4555.t1 and CRv4_Au5.s9.g15232.t1

31. ferrochelatase (FCLT), EC 4.99.1.1
   Fe2+ + Protoporphyrin IX -> Protoheme  (chloroplast)
   Genes: CRv4_Au5.s7.g14232.t1

32. heme c ligase (chloroplast) (HEMELh), EC 4.4.1.17
   Apocytochrome c + Protoheme <-> Cytochrome c  (chloroplast)
   Genes: CRv4_Au5.s12.g3580.t1 or CRv4_Au5.s16.g6853.t1

33. heme oxygenase (HOXG), EC 1.14.99.3
   3 H+ + 3 NADPH + 3 O2 + Protoheme -> Biliverdin + Carbon monoxide + Fe2+ + 3 H2O + 3 NADP+  (chloroplast)
   Genes: CRv4_Au5.s22.g9817.t1

34. biliverdin reductase (nad(p)h) (BILIRED), EC 1.3.1.24
   Biliverdin + H+ + NADPH -> Bilirubin + NADP+  (chloroplast)
   Genes: CRv4_Au5.s6.g13409.t1

35. ferroxidase (FERO), EC 1.16.3.1
   4 Fe2+ + 4 H+ + O2 -> 4 Fe3+ + 2 H2O  (chloroplast)
   Genes: CRv4_Au5.s12.g3688.t1 or CRv4_Au5.s9.g15337.t1

36. sirohydrochlorin ferrochelatase (SHCHF), EC 4.99.1.4
   Fe2+ + Sirohydrochlorin -> Siroheme  (chloroplast)
   Genes: CRv4_Au5.s4.g11555.t1

37. coproporphyrinogen I oxidase (CPP1O)
   Coproporphyrinogen I + NADP+ <-> Coproporphyrin I + 5 H+ + NADPH  (chloroplast)

38. coproporphyrinogen III oxidase (CPP3O)
   Coproporphyrinogen III + 6 NADP+ <-> Coproporphyrin III + 6 NADPH  (chloroplast)

39. coproporphyrinogen III oxidase (O2 required) (CPPPGO), EC 1.3.3.3
   Coproporphyrinogen III + 2 H+ + 2 O2 -> 2 CO2 + 2 Hydrogen peroxide + Protoporphyrinogen IX  (chloroplast)
   Genes: CRv4_Au5.s2.g8511.t1 or CRv4_Au5.s2.g8651.t1

40. protoporphyrinogen IX oxidase (PPPGO), EC 1.3.3.4
   3 O2 + Protoporphyrinogen IX -> 3 Hydrogen peroxide + Protoporphyrin IX  (chloroplast)
   Genes: CRv4_Au5.s9.g15398.t1

41. glutamate-1-semialdehyde aminotransferase (G1SAT), EC 5.4.3.8
   L-Glutamate 1-semialdehyde <-> 5-Amino-4-oxopentanoate + H+  (chloroplast)
   Genes: CRv4_Au5.s3.g10316.t1

42. porphobilinogen synthase (PPBNGS), EC 4.2.1.24
   2 5-Amino-4-oxopentanoate + H+ -> 2 H2O + Porphobilinogen  (chloroplast)
   Genes: CRv4_Au5.s2.g8620.t1

43. porphobilinogen deaminase (PPBNGD), EC 2.5.1.61, 4.3.1.8
   H2O + 4 Porphobilinogen <-> Hydroxymethylbilane + 4 Ammonium  (chloroplast)
   Genes: CRv4_Au5.s16.g6337.t1

44. uroporphyrinogen I synthase (UPP1S)
   Hydroxymethylbilane -> H2O + Uroporphyrinogen I  (chloroplast)

45. uroporphyrinogen I reductase (UPP1R)
   NADPH + Uroporphyrinogen I <-> 7 H+ + NADP+ + Uroporphyrin I  (chloroplast)

46. uroporphyrinogen decarboxylase (uroporphyrinogen I) (UPPDC2), EC 4.1.1.37
   4 H+ + Uroporphyrinogen I -> 4 CO2 + Coproporphyrinogen I  (chloroplast)
   Genes: CRv4_Au5.s11.g2426.t1 or CRv4_Au5.s2.g8280.t1 or CRv4_Au5.s2.g8330.t1

47. uroporphyrinogen III synthase (UPP3S), EC 4.2.1.75
   Hydroxymethylbilane -> H2O + Uroporphyrinogen III  (chloroplast)
   Genes: CRv4_Au5.s9.g15658.t1

48. uroporphyrinogen methyltransferase (UPP3MT), EC 2.1.1.107
   2 S-Adenosyl-L-methionine + Uroporphyrinogen III -> 2 S-Adenosyl-L-homocysteine + dihydrosirohydrochlorin + 2 H+  (chloroplast)
   Genes: CRv4_Au5.s2.g9456.t1

49. precorrin 2 dehydrogenase (PC2D)
   dihydrosirohydrochlorin + H+ + NADP+ <-> NADPH + Sirohydrochlorin  (chloroplast)

50. uroporphyrinogen III oxidase (UPP3O)
   NADP+ + Uroporphyrinogen III <-> 5 H+ + NADPH + Uroporphyrin III  (chloroplast)

51. uroporphyrinogen decarboxylase (uroporphyrinogen III) (UPPDC1), EC 4.1.1.37
   4 H+ + Uroporphyrinogen III -> 4 CO2 + Coproporphyrinogen III  (chloroplast)
   Genes: CRv4_Au5.s11.g2426.t1 or CRv4_Au5.s2.g8280.t1 or CRv4_Au5.s2.g8330.t1

52. glutamyl-tRNA reductase (GLUTRR), EC 1.2.1.70
   L-Glutamyl-tRNA(Glu) + H+ + NADPH -> L-Glutamate 1-semialdehyde + NADP+ + tRNA(Glu)  (chloroplast)
   Genes: CRv4_Au5.s7.g14278.t1

53. glutamyl-tRNA synthetase (GLUTRS), EC 6.1.1, 6.1.1.17, 6.1.1.24
   ATP + L-Glutamate + tRNA(Glu) -> AMP + L-Glutamyl-tRNA(Glu) + Diphosphate  (chloroplast)